# Cardiolipin Biosynthesis CL(15:0/23:0/24:0/i-24:0) (SMP0662812)

Organism: Rattus norvegicus
Category: Metabolite Pathway / Metabolic
Propagated by homology from SMP0222298

## Description
Cardiolipin (CL) is an important component of the inner mitochondrial membrane where it constitutes about 20% of the total lipid composition. It is essential for the optimal function of numerous enzymes that are involved in mitochondrial energy metabolism (Wikipedia). Cardiolipin biosynthesis occurs mainly in the mitochondria, but there also exists an alternative synthesis route for CDP-diacylglycerol that takes place in the endoplasmic reticulum. This second route may supplement this pathway. All membrane-localized enzymes are coloured dark green in the image. First, dihydroxyacetone phosphate (or glycerone phosphate) from glycolysis is used by the cytosolic enzyme glycerol-3-phosphate dehydrogenase [NAD(+)] to synthesize sn-glycerol 3-phosphate. Second, the mitochondrial outer membrane enzyme glycerol-3-phosphate acyltransferase esterifies an acyl-group to the sn-1 position of sn-glycerol 3-phosphate to form 1-acyl-sn-glycerol 3-phosphate (lysophosphatidic acid or LPA). Third, the enzyme 1-acyl-sn-glycerol-3-phosphate acyltransferase converts LPA into phosphatidic acid (PA or 1,2-diacyl-sn-glycerol 3-phosphate) by esterifying an acyl-group to the sn-2 position of the glycerol backbone. PA is then transferred to the inner mitochondrial membrane to continue cardiolipin synthesis. Fourth, magnesium-dependent phosphatidate cytidylyltransferase catalyzes the conversion of PA into CDP-diacylglycerol. Fifth, CDP-diacylglycerol--glycerol-3-phosphate 3-phosphatidyltransferase synthesizes phosphatidylglycerophosphate (PGP). Sixth, phosphatidylglycerophosphatase and protein-tyrosine phosphatase dephosphorylates PGP to form phosphatidylglycerol (PG). Last, cardiolipin synthase catalyzes the synthesis of cardiolipin by transferring a phosphatidyl group from a second CDP-diacylglycerol to PG. It requires a divalent metal cation cofactor.

## References
PMID 15057822, PMID 22673903, PMID 15489334, PMID 15632090